Pathway: Microbial metabolism in diverse environments - Borreliella garinii BgVir
KEGG pathway bgb01120
Organism: Borreliella garinii BgVir (Prokaryotes > Bacteria > Spirochaetota > Borreliella)
Derived from the reference map by orthology, which does not show that the pathway is active here.
Class: Pathway map

Pentose phosphate pathway, oxidative phase, glucose-6P => ribulose-5P (module M00006, complete in this genome)
1) beta-D-Glucose 6-phosphate <=> D-Glucono-1,5-lactone 6-phosphate. beta-D-Glucose 6-phosphate + NADP+ <=> D-Glucono-1,5-lactone 6-phosphate + NADPH + H+ (R02736, EC 1.1.1.363, 1.1.1.49). Catalysed by glucose-6-phosphate 1-dehydrogenase: zwf (KK9_0669). Alternatively: beta-D-Glucose 6-phosphate + NAD+ <=> D-Glucono-1,5-lactone 6-phosphate + NADH + H+ (R10907, EC 1.1.1.363). Catalysed by glucose-6-phosphate 1-dehydrogenase: zwf.
2) D-Glucono-1,5-lactone 6-phosphate <=> 6-Phospho-D-gluconate. D-Glucono-1,5-lactone 6-phosphate + H2O <=> 6-Phospho-D-gluconate (R02035, EC 3.1.1.31). Catalysed by 6-phosphogluconolactonase: pgl (KK9_0225).
3) 6-Phospho-D-gluconate <=> D-Ribulose 5-phosphate. 6-Phospho-D-gluconate + NADP+ <=> D-Ribulose 5-phosphate + CO2 + NADPH + H+ (R01528, EC 1.1.1.44). Catalysed by 6-phosphogluconate dehydrogenase: gnd (KK9_0583). Alternatively: 6-Phospho-D-gluconate + NAD+ <=> D-Ribulose 5-phosphate + CO2 + NADH + H+ (R10221, EC 1.1.1.343). Catalysed by 6-phosphogluconate dehydrogenase: gnd.

Phosphate acetyltransferase-acetate kinase pathway, acetyl-CoA => acetate (module M00579, complete in this genome)
1) Acetyl-CoA <=> Acetyl phosphate. Acetyl-CoA + Orthophosphate <=> CoA + Acetyl phosphate (R00230, EC 2.3.1.8). Catalysed by phosphate acetyltransferase: pta (KK9_0614).
2) Acetyl phosphate <=> Acetate. ATP + Acetate <=> ADP + Acetyl phosphate (R00315, EC 2.7.2.1). Catalysed by acetate kinase: ackA (KK9_0653).

Pentose phosphate pathway (Pentose phosphate cycle) (module M00004, partly present)
1) beta-D-Glucose 6-phosphate <=> D-Glucono-1,5-lactone 6-phosphate. Reaction R02736 (zwf), as in step 1 of module M00006. Alternatively: Reaction R10907 (zwf), as in step 1 of module M00006.
2) D-Glucono-1,5-lactone 6-phosphate <=> 6-Phospho-D-gluconate. Reaction R02035 (pgl), as in step 2 of module M00006.
3) 6-Phospho-D-gluconate <=> D-Ribulose 5-phosphate. Reaction R01528 (gnd), as in step 3 of module M00006. Alternatively: Reaction R10221 (gnd), as in step 3 of module M00006.
4) D-Ribulose 5-phosphate <=> D-Xylulose 5-phosphate. Reaction R01529. No gene is listed for this step.
5) From the product of step 3: D-Ribulose 5-phosphate <=> D-Ribose 5-phosphate. D-Ribose 5-phosphate <=> D-Ribulose 5-phosphate (R01056, EC 5.3.1.6). Catalysed by ribose 5-phosphate isomerase A: rpi (KK9_0690).
6) D-Ribose 5-phosphate + D-Xylulose 5-phosphate <=> Sedoheptulose 7-phosphate + D-Glyceraldehyde 3-phosphate. Reaction R01641. No gene is listed for this step.
7) Sedoheptulose 7-phosphate + D-Glyceraldehyde 3-phosphate <=> D-Erythrose 4-phosphate + D-Fructose 6-phosphate. Reaction R08575. No gene is listed for this step.
8) D-Erythrose 4-phosphate + D-Xylulose 5-phosphate <=> D-Fructose 6-phosphate + D-Glyceraldehyde 3-phosphate. Reaction R01067. No gene is listed for this step.
9) D-Fructose 6-phosphate <=> alpha-D-Glucose 6-phosphate. alpha-D-Glucose 6-phosphate <=> D-Fructose 6-phosphate (R13199, EC 5.3.1.9). Catalysed by glucose-6-phosphate isomerase: pgi (KK9_0764).
10) alpha-D-Glucose 6-phosphate <=> beta-D-Glucose 6-phosphate (R02739, EC 5.3.1.9). Catalysed by glucose-6-phosphate isomerase: pgi.

Formaldehyde assimilation, ribulose monophosphate pathway (module M00345, partly present)
1) D-Ribulose 5-phosphate + Formaldehyde <=> D-arabino-Hex-3-ulose 6-phosphate. Reaction R05338. No gene is listed for this step.
2) D-arabino-Hex-3-ulose 6-phosphate <=> D-Fructose 6-phosphate. Reaction R05339. No gene is listed for this step.
3) D-Fructose 6-phosphate <=> D-Fructose 1,6-bisphosphate. ATP + D-Fructose 6-phosphate <=> ADP + D-Fructose 1,6-bisphosphate (R00756, EC 2.7.1.11). Catalysed by 6-phosphofructokinase 1: pfk (KK9_0761).
4) D-Fructose 1,6-bisphosphate <=> D-Glyceraldehyde 3-phosphate. D-Fructose 1,6-bisphosphate <=> Glycerone phosphate + D-Glyceraldehyde 3-phosphate (R01068, EC 4.1.2.13). Catalysed by fructose-bisphosphate aldolase, class II: fba (KK9_0461).

Further reactions
- Acetoacetyl-CoA <=> Acetyl-CoA. 2 Acetyl-CoA <=> CoA + Acetoacetyl-CoA (R00238, EC 2.3.1.9). Catalysed by acetyl-CoA C-acetyltransferase: fadA (KK9_0108).
- 3-Phospho-D-glycerate <=> 3-Phospho-D-glyceroyl phosphate. ATP + 3-Phospho-D-glycerate <=> ADP + 3-Phospho-D-glyceroyl phosphate (R01512, EC 2.7.2.3). Catalysed by phosphoglycerate kinase: pgk (KK9_0055).
- 3-Phospho-D-glyceroyl phosphate <=> D-Glyceraldehyde 3-phosphate. D-Glyceraldehyde 3-phosphate + Orthophosphate + NAD+ <=> 3-Phospho-D-glyceroyl phosphate + NADH + H+ (R01061, EC 1.2.1.12). Catalysed by glyceraldehyde 3-phosphate dehydrogenase (phosphorylating): gap (KK9_0056).
- D-Glyceraldehyde 3-phosphate <=> Glycerone phosphate (R01015, EC 5.3.1.1). Catalysed by triosephosphate isomerase (TIM): tpiA (KK9_0054).
- D-Erythrose 4-phosphate + Glycerone phosphate <=> Sedoheptulose 1,7-bisphosphate. Sedoheptulose 1,7-bisphosphate <=> Glycerone phosphate + D-Erythrose 4-phosphate (R01829, EC 4.1.2.13). Catalysed by fructose-bisphosphate aldolase, class II: fba.
- Glycine <=> L-Serine. 5,10-Methylenetetrahydrofolate + Glycine + H2O <=> Tetrahydrofolate + L-Serine (R00945, EC 2.1.2.1). Catalysed by glycine hydroxymethyltransferase: glyA (KK9_0626).
- 2-Phospho-D-glycerate <=> Phosphoenolpyruvate. 2-Phospho-D-glycerate <=> Phosphoenolpyruvate + H2O (R00658, EC 4.2.1.11). Catalysed by enolase 1/2/3: eno (KK9_0341).
- 10-Formyltetrahydrofolate <=> 5,10-Methenyltetrahydrofolate. 5,10-Methenyltetrahydrofolate + H2O <=> 10-Formyltetrahydrofolate + H+ (R01655, EC 3.5.4.9). Catalysed by methylenetetrahydrofolate dehydrogenase (NADP+) / methenyltetrahydrofolate cyclohydrolase: folD (KK9_0026).
- 5,10-Methenyltetrahydrofolate <=> 5,10-Methylenetetrahydrofolate. 5,10-Methylenetetrahydrofolate + NADP+ <=> 5,10-Methenyltetrahydrofolate + NADPH (R01220, EC 1.5.1.5). Catalysed by methylenetetrahydrofolate dehydrogenase (NADP+) / methenyltetrahydrofolate cyclohydrolase: folD.
- Pyruvate <=> Phosphoenolpyruvate. ATP + Pyruvate <=> ADP + Phosphoenolpyruvate (R00200, EC 2.7.1.40). Catalysed by pyruvate kinase: pyk (KK9_0352).
- L-Glutamate <=> L-Glutamyl-tRNA(Glu). tRNA(Glu) + L-Glutamate + ATP <=> L-Glutamyl-tRNA(Glu) + Diphosphate + AMP (R05578, EC 6.1.1.17). Catalysed by glutamyl-tRNA synthetase: gltX (KK9_0376).
- Glycerone phosphate <=> Methylglyoxal. Glycerone phosphate <=> Methylglyoxal + Orthophosphate (R01016, EC 4.2.3.3). Catalysed by methylglyoxal synthase: mgsA (KK9_0367).
- D-Fructose 6-phosphate <=> D-Fructose 1,6-bisphosphate. Diphosphate + D-Fructose 6-phosphate <=> Orthophosphate + D-Fructose 1,6-bisphosphate (R00764, EC 2.7.1.90). Catalysed by diphosphate-dependent phosphofructokinase: pfpB (KK9_0020).
- D-Ribose 5-phosphate <=> 5-Phospho-alpha-D-ribose 1-diphosphate. ATP + D-Ribose 5-phosphate <=> AMP + 5-Phospho-alpha-D-ribose 1-diphosphate (R01049, EC 2.7.6.1). Catalysed by ribose-phosphate pyrophosphokinase: prs (KK9_0565).
- L-Serine <=> 5,10-Methylenetetrahydromethanopterin. L-Serine + 5,6,7,8-Tetrahydromethanopterin <=> 5,10-Methylenetetrahydromethanopterin + Glycine + H2O (R09099, EC 2.1.2.1). Catalysed by glycine hydroxymethyltransferase: glyA.
- 2-Phospho-D-glycerate <=> 3-Phospho-D-glycerate (R01518, EC 5.4.2.11). Catalysed by 2,3-bisphosphoglycerate-dependent phosphoglycerate mutase: gpmA (KK9_0691).
- alpha-D-Glucose 6-phosphate <=> beta-D-Fructose 6-phosphate (R02740, EC 5.3.1.9). Catalysed by glucose-6-phosphate isomerase: pgi.
- 3'-Phosphoadenylyl sulfate <=> Adenylyl sulfate. 3'-Phosphoadenylyl sulfate + H2O <=> Adenylyl sulfate + Orthophosphate (R00508, EC 3.1.3.7). Catalysed by bifunctional oligoribonuclease and PAP phosphatase NrnA: KK9_0649.
- Hydrogen sulfide <=> Sulfur. Hydrogen sulfide + NAD+ <=> Sulfur + NADH + H+ (R10419, EC 1.8.1.18). Catalysed by CoA-dependent NAD(P)H sulfur oxidoreductase: nox (KK9_0762).
- Hydrogen sulfide <=> Sulfur. Hydrogen sulfide + NADP+ <=> Sulfur + NADPH + H+ (R10438, EC 1.8.1.18). Catalysed by CoA-dependent NAD(P)H sulfur oxidoreductase: nox.
- Thiosulfate <=> Sulfite. Thiosulfate + Cyanide ion <=> Sulfite + Thiocyanate (R01931, EC 2.8.1.1). Catalysed by thiosulfate sulfurtransferase: glpE (KK9_0016).
- D-Glucose 1-phosphate <=> UDP-glucose. UTP + D-Glucose 1-phosphate <=> Diphosphate + UDP-glucose (R00289, EC 2.7.7.9). Catalysed by UTP--glucose-1-phosphate uridylyltransferase: KK9_0003, gtaB (KK9_0209).
- D-Fructose 1-phosphate <=> Glycerone phosphate. D-Fructose 1-phosphate <=> Glycerone phosphate + D-Glyceraldehyde (R02568, EC 4.1.2.13). Catalysed by fructose-bisphosphate aldolase, class II: fba.
- D-Glucose 1-phosphate <=> alpha-D-Glucose 6-phosphate (R00959, EC 5.4.2.2). Catalysed by phosphoglucomutase: femD (KK9_0004).
- Benzoyl phosphate <=> Benzoate. Benzoyl phosphate + H2O <=> Benzoate + Orthophosphate (R01421, EC 3.6.1.7). Catalysed by acylphosphatase: KK9_2001.
- (S)-Lactate <=> Pyruvate. (S)-Lactate + NAD+ <=> Pyruvate + NADH + H+ (R00703, EC 1.1.1.27). Catalysed by L-lactate dehydrogenase: ldh (KK9_0086).
- D-Fructose <=> D-Fructose 1-phosphate. Protein N(pi)-phospho-L-histidine + D-Fructose <=> Protein histidine + D-Fructose 1-phosphate (R03232, EC 2.7.1.202). Catalysed by fructose PTS system EIIBC or EIIC component: fruA-1 (KK9_0417), fruA-2 (KK9_0661).

Modules complete in this genome
- Pentose phosphate pathway, oxidative phase, glucose-6P => ribulose-5P (M00006)
- Phosphate acetyltransferase-acetate kinase pathway, acetyl-CoA => acetate (M00579)
- Sulfur reduction, sulfur => sulfide (M00986)
